KBase model GCF_000767465.1: Carotenoid biosynthesis
Organism: Novosphingobium pentaromativorans US6-1
3 reactions and 1 gene.
The model file names no subsystems; reactions are grouped by the subsystem or pathway that their identifiers have in BiGG, VMH, KEGG or MetaCyc, so a group may be only a fragment of its pathway.

1. Geranylgeranyl-diphosphate:geranylgeranyl-diphosphate geranylgeranyltransferase (rxn01489_c0), EC 2.5.1.32, 2.5.1.99
   2 Geranylgeranyl diphosphate -> PPi + H+ + Prephytoene diphosphate  (cytosol)
   Genes: JI59_RS14325
   KEGG R02065

2. prephytoene diphosphate:geranylgeranyl-diphosphate geranylgeranyltransferase (rxn02945_c0), EC 2.5.1.32
   Prephytoene diphosphate -> PPi + H+ + 15-cis-Phytoene  (cytosol)
   Genes: JI59_RS14325
   KEGG R04218

3. prephytoene diphosphate:geranylgeranyl-diphosphate geranylgeranyltransferase (rxn05031_c0), EC 2.5.1.32
   Prephytoene diphosphate -> PPi + H+ + Phytoene  (cytosol)
   Genes: JI59_RS14325
   KEGG R07270